inosine-5'-phosphate biosynthesis I in Odoribacter splanchnicus DSM 20712
Subsystem of Generated by homology with MetaCyc database (JunGeng/Microbiota-D3), a genome-scale metabolic model of Odoribacter splanchnicus DSM 20712. It holds 4 reactions and 3 genes.

reaction | equation | compartment | EC | gene rule | PMID
IMPCYCLOHYDROLASE-RXN: inosine monophosphate cyclohydrolase;IMP cyclohydrolase | IMP + H2O <=> 5-formamido-1-(5-phospho-D-ribosyl)-imidazole-4-carboxamide | system | 3.5.4.10 | purH | -
AICARTRANSFORM-RXN: phosphoribosylaminoimidazolecarboxamide formyltransferase;AICAR transformylase;aminoimidazole carboxamide ribonucleotide formyltransferase | 5-amino-1-(5-phospho-D-ribosyl)imidazole-4-carboxamide + FORMYL-THF-GLU-N <=> 5-formamido-1-(5-phospho-D-ribosyl)-imidazole-4-carboxamide + H4PteGlun | system | 2.1.2.3 | purH | -
SAICARSYN-RXN: phosphoribosylaminoimidazole-succinocarboxamide synthase;phosphoribosylamidoimidazole-succinocarboxamide synthetase | ATP + L-aspartate + 5-amino-1-(5-phospho-D-ribosyl)imidazole-4-carboxylate => ADP + 5'-phosphoribosyl-4-(N-succinocarboxamide)-5-aminoimidazole + H+ + phosphate | system | 6.3.2.6 | CKW01_RS01175 | -
AICARSYN-RXN: adenylosuccinate lyase;SAICAR lyase;5'-phosphoribosyl-4-(N-succinocarboxamide)-5-aminoimidazole lyase | 5'-phosphoribosyl-4-(N-succinocarboxamide)-5-aminoimidazole <=> 5-amino-1-(5-phospho-D-ribosyl)imidazole-4-carboxamide + fumarate | system | 4.3.2.2 | purB | -

Genes: purH, purB, CKW01_RS01175